output_orthofinder_from_IAI1 (PaulineGHG/aucomana): D-glucarate degradation I
Organism: an organism or community that the file does not name
4 reactions and 10 genes.

- D-glucarate → H2O + 5-dehydro-4-deoxy-D-glucarate in the cytosol. (D)-glucarate dehydratase 1, encoded by (UTI89_C3158) or (UTI89_C3157).
- 5-dehydro-4-deoxy-D-glucarate ⇌ pyruvate + tartronate semialdehyde in the cytosol. 2,4-dihydroxyhept-2-ene-1,7-dioic acid aldolase, encoded by (UTI89_C2527) or (UTI89_C3557).
- tartronate semialdehyde + NAD(P)H + H+ → D-glycerate + NAD(P)+ in the cytosol. tartronate semialdehyde reductase, encoded by (UTI89_C5030 and UTI89_C0538) or (UTI89_C3556).
- D-glycerate + ATP → H+ + 2-phospho-D-glycerate + ADP in the cytosol. glycerate kinase II, encoded by (UTI89_C3555) or (UTI89_C5029 and UTI89_C0542).

Genes: UTI89_C3555, UTI89_C5029, UTI89_C0542, UTI89_C3158, UTI89_C3157, UTI89_C2527, UTI89_C3557, UTI89_C5030, UTI89_C0538, UTI89_C3556